Path2Models BMID000000140312: Pentose phosphate pathway
Organism: Brachyspira hyodysenteriae (strain ATCC 49526 / WA1)
23 reactions and 30 genes.
The model assigns no subsystems; reactions are grouped by the KEGG pathway of their KEGG reaction, so a group may be only a fragment of its pathway. Arrows are two-way because the pipeline did not curate directions.

1. D-fructose-1,6-bisphosphate D-glyceraldehyde-3-phosphate-lyase (glycerone-phosphate-forming), EC 4.1.2.13
   D-fructofuranose 1,6-bisphosphate(4-) ⇌ D-glyceraldehyde 3-phosphate + glycerone phosphate  (intracellular)
   Genes: BHWA1_00731 or BHWA1_01769 or MetaCyc_GJI7_729_MONOMER

2. 2-dehydro-3-deoxy-D-gluconate-6-phosphate D-glyceraldehyde-3-phosphate-lyase, EC 4.1.2.-, 4.1.2.14
   pyruvate + D-glyceraldehyde 3-phosphate ⇌ 2-dehydro-3-deoxy-6-phosphonato-D-gluconate(3-)  (intracellular)
   Genes: BHWA1_02238 or MetaCyc_GJI7_2224_MONOMER

3. ATP:2-dehydro-3-deoxy-D-gluconate 6-phosphotransferase, EC 2.7.1.45
   H(+) + 2-dehydro-3-deoxy-6-phosphonato-D-gluconate(3-) + ADP ⇌ ATP + 2-dehydro-3-deoxy-D-gluconate  (intracellular)
   Genes: BHWA1_00517 or MetaCyc_GJI7_516_MONOMER

4. 6-Phospho-D-gluconate hydro-lyase(2-dehydro-3-deoxy-6-phospho-D-gluconate-forming), EC 4.2.1.12
   H2O + 2-dehydro-3-deoxy-6-phosphonato-D-gluconate(3-) ⇌ 6-phosphonatooxy-D-gluconate  (intracellular)
   Genes: MetaCyc_GJI7_134_MONOMER

5. 6-Phospho-D-glucono-1,5-lactone lactonohydrolase, EC 3.1.1.31
   H2O + 6-O-phosphono-D-glucono-1,5-lactone ⇌ H(+) + 6-phosphonatooxy-D-gluconate  (intracellular)

6. 2-deoxy-D-ribose-5-phosphate acetaldehyde-lyase (D-glyceraldehyde-3-phosphate-forming), EC 4.1.2.4
   D-glyceraldehyde 3-phosphate + acetaldehyde ⇌ 2-deoxy-D-ribofuranose 5-phosphate(2-)  (intracellular)
   Genes: BHWA1_01546 or MetaCyc_GJI7_1537_MONOMER

7. R02750, EC 2.7.1.15
   H(+) + 2-deoxy-D-ribofuranose 5-phosphate(2-) + ADP ⇌ ATP + Deoxyribose  (intracellular)
   Genes: BHWA1_02311

8. 2-deoxy-D-ribose 1-phosphate 1,5-phosphomutase, EC 5.4.2.7
   2-deoxy-alpha-D-ribose 1-phosphate(2-) ⇌ 2-deoxy-D-ribofuranose 5-phosphate(2-)  (intracellular)
   Genes: BHWA1_02377 or MetaCyc_GJI7_2363_MONOMER

9. Sedoheptulose-7-phosphate:D-glyceraldehyde-3-phosphate glycolaldehyde transferase, EC 2.2.1.1
   sedoheptulose 7-phosphate(2-) + D-glyceraldehyde 3-phosphate ⇌ D-xylulose 5-phosphate(2-) + D-ribose 5-phosphate  (intracellular)
   Genes: BHWA1_00091 or BHWA1_00092 or MetaCyc_GJI7_91_MONOMER

10. D-Ribose 1,5-phosphomutase, EC 5.4.2.2, 5.4.2.7
   alpha-D-ribose 1-phosphate(2-) ⇌ D-ribose 5-phosphate  (intracellular)
   Genes: BHWA1_02377 or MetaCyc_GJI7_2363_MONOMER

11. ATP:D-ribose 5-phosphotransferase, EC 2.7.1.15
   H(+) + ADP + D-ribose 5-phosphate ⇌ ATP + beta-D-ribose  (intracellular)
   Genes: BHWA1_02311

12. D-ribose-5-phosphate aldose-ketose-isomerase, EC 5.3.1.20, 5.3.1.6
   D-ribulose 5-phosphate(2-) ⇌ D-ribose 5-phosphate  (intracellular)
   Genes: BHWA1_01037 or MetaCyc_GJI7_1032_MONOMER

13. D-Ribulose-5-phosphate 3-epimerase, EC 5.1.3.1
   D-xylulose 5-phosphate(2-) ⇌ D-ribulose 5-phosphate(2-)  (intracellular)
   Genes: BHWA1_00002 or MetaCyc_GJI7_2_MONOMER

14. D-Fructose 6-phosphate:D-glyceraldehyde-3-phosphate glycolaldehyde transferase, EC 2.2.1.1
   D-xylulose 5-phosphate(2-) + D-erythrose 4-phosphate(2-) ⇌ D-glyceraldehyde 3-phosphate + beta-D-fructofuranose 6-phosphate(2-)  (intracellular)
   Genes: BHWA1_00091 or BHWA1_00092

15. sedoheptulose-7-phosphate:D-glyceraldehyde-3-phosphate glyceronetransferase, EC 2.2.1.2
   D-erythrose 4-phosphate(2-) + beta-D-fructofuranose 6-phosphate(2-) ⇌ sedoheptulose 7-phosphate(2-) + D-glyceraldehyde 3-phosphate  (intracellular)
   Genes: BHWA1_01968 or MetaCyc_GJI7_1955_MONOMER

16. D-glyceraldehyde 3-phosphate:NADP+ oxidoreductase, EC 1.2.1.9
   H2O + NADP(+) + D-glyceraldehyde 3-phosphate ⇌ 2 H(+) + 3-phospho-D-glycerate + NADPH  (intracellular)
   Genes: MetaCyc_GJI7_1672_MONOMER

17. ATP:D-fructose-6-phosphate 1-phosphotransferase, EC 2.7.1.11
   H(+) + D-fructofuranose 1,6-bisphosphate(4-) + ADP ⇌ ATP + beta-D-fructofuranose 6-phosphate(2-)  (intracellular)
   Genes: BHWA1_02459 or BHWA1_01708 or MetaCyc_GJI7_2445_MONOMER

18. D-Fructose-1,6-bisphosphate 1-phosphohydrolase, EC 3.1.3.11
   H2O + D-fructofuranose 1,6-bisphosphate(4-) ⇌ beta-D-fructofuranose 6-phosphate(2-) + phosphate  (intracellular)
   Genes: BHWA1_01708 or BHWA1_02459 or MetaCyc_GJI7_1699_MONOMER

19. alpha-D-Glucose 6-phosphate ketol-isomerase, EC 5.3.1.9
   beta-D-fructofuranose 6-phosphate(2-) ⇌ alpha-D-glucose 6-phosphate(2-)  (intracellular)
   Genes: BHWA1_01137 or MetaCyc_GJI7_1131_MONOMER

20. alpha-D-Glucose 6-phosphate ketol-isomerase, EC 5.1.3.15, 5.3.1.9
   alpha-D-glucose 6-phosphate(2-) ⇌ beta-D-glucose 6-phosphate(2-)  (intracellular)
   Genes: BHWA1_01137

21. D-glucose-6-phosphate:NADP+ 1-oxidoreductase, EC 1.1.1.49
   H(+) + 6-O-phosphono-D-glucono-1,5-lactone + NADPH ⇌ NADP(+) + beta-D-glucose 6-phosphate(2-)  (intracellular)

22. ADP:D-fructose-6-phosphate 1-phosphotransferase, EC 2.7.1.146
   H(+) + AMP + D-fructofuranose 1,6-bisphosphate(4-) ⇌ ADP + beta-D-fructofuranose 6-phosphate(2-)  (intracellular)
   Genes: BHWA1_01708 or BHWA1_02459

23. ATP:(R)-glycerate 2-phosphotransferase, EC 2.7.1.165, 2.7.1.31
   H(+) + 2-phospho-D-glycerate + ADP ⇌ D-glycerate + ATP  (intracellular)
   Genes: MetaCyc_GJI7_1455_MONOMER

Genes: BHWA1_00731, BHWA1_01769, MetaCyc_GJI7_729_MONOMER, BHWA1_02459, BHWA1_01708, MetaCyc_GJI7_2445_MONOMER, MetaCyc_GJI7_1699_MONOMER, BHWA1_01137, MetaCyc_GJI7_1131_MONOMER, BHWA1_02238, MetaCyc_GJI7_2224_MONOMER, BHWA1_02311, BHWA1_02377, MetaCyc_GJI7_2363_MONOMER, BHWA1_01546, MetaCyc_GJI7_1537_MONOMER, BHWA1_00091, BHWA1_00092, MetaCyc_GJI7_91_MONOMER, BHWA1_01037, MetaCyc_GJI7_1032_MONOMER, BHWA1_00002, MetaCyc_GJI7_2_MONOMER, BHWA1_00517, MetaCyc_GJI7_516_MONOMER, BHWA1_01968, MetaCyc_GJI7_1955_MONOMER, MetaCyc_GJI7_1455_MONOMER, MetaCyc_GJI7_134_MONOMER, MetaCyc_GJI7_1672_MONOMER